Lactobacillus plantarum strain E2C2 (Tjmoutinho/Lactobacillus): genome-scale metabolic model of Lactiplantibacillus plantarum
File 1590.193.xml in the GitHub repository Tjmoutinho/Lactobacillus.

The model has 1114 reactions, 1160 metabolites and 663 genes. Metabolites by compartment: cytosol 1062, extracellular 98.
The model file names no subsystems; reactions are grouped by the subsystem or pathway that their identifiers have in BiGG, VMH, KEGG or MetaCyc, so a group may be only a fragment of its pathway.

Subsystems (reactions, genes):
- Reactions with no subsystem: 291, 252
- Transport: 106, 114
- Exchange and demand reactions: 99, 0
- Purine metabolism: 47, 39
- Pyrimidine metabolism: 43, 40
- Glycolysis / Gluconeogenesis: 22, 46
- Arginine and proline metabolism: 21, 18
- Glycine, serine and threonine metabolism: 21, 30
- Fatty acid biosynthesis: 18, 5
- Cysteine and methionine metabolism: 17, 19
- Phenylalanine, tyrosine and tryptophan biosynthesis: 16, 13
- Porphyrin and chlorophyll metabolism: 16, 3
- Galactose metabolism: 15, 21
- Amino sugar and nucleotide sugar metabolism: 15, 18
- Alanine, aspartate and glutamate metabolism: 14, 20
- Pentose phosphate pathway: 13, 19
- Pantothenate and CoA biosynthesis: 11, 8
- One carbon pool by folate: 11, 7
- Folate biosynthesis: 10, 8
- Starch and sucrose metabolism: 10, 15
- Pentose and glucuronate interconversions: 10, 12
- Glycerophospholipid metabolism: 10, 10
- Histidine metabolism: 10, 10
- Terpenoid backbone biosynthesis: 9, 12
- Pyruvate metabolism: 9, 19
- Fructose and mannose metabolism: 9, 11
- Propanoate metabolism: 8, 13
- Riboflavin metabolism: 8, 6
- Thiamine metabolism: 8, 7
- Nicotinate and nicotinamide metabolism: 8, 9
- Peptidoglycan biosynthesis: 7, 5
- Lysine biosynthesis: 7, 4
- Vitamin B6 metabolism: 7, 4
- Naphthalene degradation: 7, 6
- Ubiquinone and other terpenoid-quinone biosynthesis: 7, 7
- Primary bile acid biosynthesis: 6, 5
- Anthocyanin biosynthesis: 6, 1
- Glyoxylate and dicarboxylate metabolism: 6, 7
- Glutathione metabolism: 5, 5
- Sphingolipid metabolism: 5, 4
- Streptomycin biosynthesis: 5, 6
- beta-Alanine metabolism: 4, 4
- Ascorbate and aldarate metabolism: 4, 3
- Atrazine degradation: 4, 3
- Steroid biosynthesis: 4, 1
- Retinol metabolism: 4, 6
- Carbon fixation in photosynthetic organisms: 4, 6
- Tryptophan metabolism: 4, 3
- Glycerolipid metabolism: 4, 9
- Methane metabolism: 3, 5
- Citrate cycle (TCA cycle): 3, 2
- Phosphonate and phosphinate metabolism: 3, 3
- Taurine and hypotaurine metabolism: 3, 6
- Inositol phosphate metabolism: 3, 2
- Geraniol degradation: 3, 1
- Lysine degradation: 3, 2
- Aminobenzoate degradation: 3, 2
- Valine, leucine and isoleucine degradation: 3, 1
- superpathway of chorismate metabolism: 3, 2
- Drug metabolism - cytochrome P450: 3, 5
- D-Glutamine and D-glutamate metabolism: 3, 3
- Limonene and pinene degradation: 2, 1
- Phenylalanine metabolism: 2, 3
- Arachidonic acid metabolism: 2, 1
- Ether lipid metabolism: 2, 1
- Polycyclic aromatic hydrocarbon degradation: 2, 1
- Chloroalkane and chloroalkene degradation: 2, 5
- Fatty Acid Degradation: 2, 5
- D-Alanine metabolism: 2, 3
- Carotenoid biosynthesis: 2, 5
- Glycosphingolipid biosynthesis - ganglio series: 2, 2
- Benzoate degradation: 2, 2
- Zeatin biosynthesis: 2, 1
- Drug metabolism - other enzymes: 2, 2
- Tyrosine metabolism: 2, 11
- Biosynthesis of siderophore group nonribosomal peptides: 1, 1
- S-adenosyl-L-methionine cycle I: 1, 1
- homospermidine biosynthesis: 1, 1
- (aminomethyl)phosphonate degradation: 1, 1
- Tropane, piperidine and pyridine alkaloid biosynthesis: 1, 1
- pyruvate fermentation to opines: 1, 1
- L-proline biosynthesis II (from arginine): 1, 5
- poly(ribitol phosphate) wall teichoic acid biosynthesis I (B. subtilis): 1, 1
- fructan biosynthesis: 1, 2
- glycerol degradation I: 1, 5
- citrate lyase activation: 1, 1
- Clavulanic acid biosynthesis: 1, 2
- Synthesis and degradation of ketone bodies: 1, 1
- Lipoic acid metabolism: 1, 2
- succinoglycan biosynthesis: 1, 3
- Flavone and flavonol biosynthesis: 1, 2
- Butanoate metabolism: 1, 1
- rubber biosynthesis: 1, 1
- Nitrogen metabolism: 1, 1
- sophoraflavanone G biosynthesis: 1, 1
- galactitol degradation: 1, 1
- glycerol degradation V: 1, 4
- heterolactic fermentation: 1, 2
- ATP biosynthesis: 1, 4
- Lipopolysaccharide biosynthesis: 1, 1
- superpathway of methylglyoxal degradation: 1, 2
- aerobic respiration I (cytochrome c): 1, 1
- dibenzothiophene desulfurization: 1, 3
- lactose degradation II: 1, 1
- Cyanoamino acid metabolism: 1, 1
- ophiobolin F biosynthesis: 1, 3
- Metabolism of xenobiotics by cytochrome P450: 1, 5
- L-methionine salvage from L-homocysteine: 1, 1
- L-lysine biosynthesis V: 1, 1
- Sesquiterpenoid and triterpenoid biosynthesis: 1, 1
- superpathway of cytosolic glycolysis (plants), pyruvate dehydrogenase and TCA cycle: 1, 1
- Styrene degradation: 1, 1
- C5-Branched dibasic acid metabolism: 1, 1
- sedoheptulose bisphosphate bypass: 1, 3
- pentose phosphate pathway (oxidative branch) I: 1, 1
- superpathway of pentose and pentitol degradation: 1, 1
- L-leucine degradation I: 1, 0
- enterobacterial common antigen biosynthesis: 1, 0
- superpathway of ergosterol biosynthesis I: 1, 0
- L-isoleucine degradation I: 1, 0

Biomass reaction GramPositiveBiomass auto biomass: 41.2914 ATP + 0.00793966 NAD + 0.00793966 NADP + 0.00793966 CoA + 0.00793966 FAD + 0.00793966 Pyridoxal phosphate + 0.00793966 S-Adenosyl-L-methionine + 0.261005 L-Glutamate + 0.00793966 Heme + 0.00793966 Mn2+ + 0.409331 Glycine + 0.00793966 Zn2+ + 0.267561 L-Alanine + 0.0424026 GTP + 0.323695 L-Lysine + 0.148326 L-Aspartate + 0.00793966 GSH + 0.00793966 Sulfate + 0.193398 L-Arginine + 0.0261242 CTP + 0.261005 L-Glutamine + 0.216753 L-Serine + 0.00793966 TPP + 0.00793966 Cu2+ + 0.113498 L-Methionine + 0.0282247 UTP + 0.00793966 Ca2+ + 0.0544956 L-Tryptophan + 0.176189 L-Phenylalanine + 41.257 H+ + 0.11104 L-Tyrosine + 0.056954 L-Cysteine + 0.00793966 Tetrahydrofolate + 0.00793966 Cl- + 0.34746 L-Leucine + 0.0150527 dATP + 0.00793966 Putrescine + 0.0819482 L-Histidine + 0.161028 L-Proline + 0.148326 L-Asparagine + 0.00793966 Co2+ + 0.307716 L-Valine + 0.186842 L-Threonine + 0.00793966 Calomide + 0.00793966 10-Formyltetrahydrofolate + 0.00793966 K+ + 0.00793966 Riboflavin + 0.0118223 dGTP + 0.00793966 Mg + 0.00793966 Spermidine + 0.270429 L-Isoleucine + 0.00793966 5-Methyltetrahydrofolate + 0.0118223 dCTP + 0.0150527 TTP + 0.00793966 Siroheme + 0.00180606 Bactoprenyl diphosphate + 0.00793966 Fe2+ + 0.00793966 fe3 + 0.00180606 tcam + 0.00793966 ACP + 0.00793966 2-Demethylmenaquinone 8 + 0.00793966 Menaquinone 8 + 0.00858713 phosphatidylethanolamine dioctadecanoyl + 0.00858713 Phosphatidylglycerol dioctadecanoyl + 0.00793966 Ubiquinone-8 + 0.00180606 Peptidoglycan polymer (n subunits) + 0.00180606 glycerol teichoic acid (n=45), linked, unsubstituted + 0.00180606 glycerol teichoic acid (n=45), linked, D-ala substituted + 0.00180606 glycerol teichoic acid (n=45), linked, glucose substituted + 0.00858713 Diisoheptadecanoylphosphatidylethanolamine + 0.00858713 Dianteisoheptadecanoylphosphatidylethanolamine + 0.00858713 Diisoheptadecanoylphosphatidylglycerol + 0.00858713 Dianteisoheptadecanoylphosphatidylglycerol + 0.00180606 Stearoyllipoteichoic acid (n=24), linked, unsubstituted + 0.00180606 Isoheptadecanoyllipoteichoic acid (n=24), linked, unsubstituted + 0.00180606 Anteisoheptadecanoyllipoteichoic acid (n=24), linked, unsubstituted + 0.00180606 Stearoyllipoteichoic acid (n=24), linked, glucose substituted + 0.00180606 Isoheptadecanoyllipoteichoic acid (n=24), linked, glucose substituted + 0.00180606 Anteisoheptadecanoyllipoteichoic acid (n=24), linked, glucose substituted + 0.00180606 Stearoyllipoteichoic acid (n=24), linked, N-acetyl-D-glucosamine + 0.00180606 Isoheptadecanoyllipoteichoic acid (n=24), linked, N-acetyl-D-glucosamine + 0.00180606 Anteisoheptadecanoyllipoteichoic acid (n=24), linked, N-acetyl-D-glucosamine + 0.00180606 Stearoyllipoteichoic acid (n=24), linked, D-alanine substituted + 0.00180606 Isoheptadecanoyllipoteichoic acid (n=24), linked, D-alanine substituted + 0.00180606 Anteisoheptadecanoyllipoteichoic acid (n=24), linked, D-alanine substituted + 0.00858713 Stearoylcardiolipin (B. subtilis) + 0.00858713 Isoheptadecanoylcardiolipin (B. subtilis) + 0.00858713 Anteisoheptadecanoylcardiolipin (B. subtilis) + Protein biosynthesis + DNA replication + RNA transcription => 45.354 H2O + 41.257 ADP + 41.2491 Phosphate + 0.184896 PPi + 0.00793966 Dimethylbenzimidazole + 0.00793966 Cobinamide + Biomass + 0.00793966 apo-ACP + 0.00722423 Peptidoglycan polymer (n-1 subunits)